AGORA2 Streptococcus pneumoniae GA47439: Phenylalanine metabolism
Organism: Streptococcus pneumoniae GA47439
11 reactions and 12 genes.

reaction | equation | compartment | EC | gene rule | PMID
3-deoxy-D-arabino-heptulosonate 7-phosphate synthetase | D-Erythrose 4-phosphate + H2O + Phosphoenolpyruvate → 2-Dehydro-3-deoxy-D-arabino-heptonate 7-phosphate + phosphate | cytosol | 4.1.2.15 | (SPAR119_RS10545 or SPAR119_RS10540) and unknown genes | -
3-dehydroquinate synthase | 2-Dehydro-3-deoxy-D-arabino-heptonate 7-phosphate → 3-Dehydroquinate + phosphate | cytosol | 4.2.3.4 | SPAR119_RS09110 | -
3-dehydroquinate dehydratase, irreversible | 3-Dehydroquinate → 3-Dehydroshikimate + H2O | cytosol | 4.2.1.10 | SPAR119_RS09120 | -
shikimate dehydrogenase | 3-Dehydroshikimate + H+ + NADPH ⇌ NADP+ + Shikimate | cytosol | 1.1.1.25 | SPAR119_RS09115 | -
shikimate kinase | ATP + Shikimate → ADP + H+ + Shikimate 5-phosphate | cytosol | 2.7.1.71 | 760860.3.1252_1.peg | -
3-phosphoshikimate 1-carboxyvinyltransferase | Phosphoenolpyruvate + Shikimate 5-phosphate ⇌ 5-O-(1-Carboxyvinyl)-3-phosphoshikimate + phosphate | cytosol | 2.5.1.19 | 760860.3.1253_6.peg | -
chorismate synthase | 5-O-(1-Carboxyvinyl)-3-phosphoshikimate → chorismate + phosphate | cytosol | 4.2.3.5 | 760860.3.1256_9.peg | -
chorismate mutase | chorismate → Prephenate | cytosol | 5.4.99.5 | 760860.3.1195_10.peg | -
L-arogenate:2-oxoglutarate aminotransferase | L-Arogenate + Oxaloacetate ⇌ L-aspartate + Prephenate | cytosol | 2.6.1.57 | 760860.3.1412_21.peg or 760860.3.24_18.peg | -
prephenate dehydratase | H+ + Prephenate → CO2 + H2O + keto-phenylpyruvate | cytosol | 4.2.1.51 | 760860.3.1251_13.peg | -
Phenylalanine Transaminase | 2-Oxoglutarate + L-phenylalanine ⇌ L-glutamate + keto-phenylpyruvate | cytosol | 2.6.1.1, 2.6.1.42, 2.6.1.5, 2.6.1.57, 2.6.1.58, 2.6.1.9 | 760860.3.1412_21.peg or 760860.3.24_18.peg | -

Genes: 760860.3.1195_10.peg, 760860.3.1256_9.peg, SPAR119_RS10545, SPAR119_RS10540, SPAR119_RS09110, SPAR119_RS09120, 760860.3.1412_21.peg, 760860.3.24_18.peg, 760860.3.1251_13.peg, 760860.3.1253_6.peg, SPAR119_RS09115, 760860.3.1252_1.peg